# Sphingolipid metabolism - Leclercia sp. LSNIH3
KEGG pathway leh00600
Organism: Leclercia sp. LSNIH3 (Prokaryotes > Bacteria > Enterobacteria > Leclercia)
Genes are placed on KEGG's reference pathway by orthology. The organism may not use every step.
Class: Metabolism > Lipid metabolism

Reactions:
* Digalactosylceramide => Galactosylceramide. Digalactosylceramide + H2O <=> Galactosylceramide + D-Galactose (R04019, EC 3.2.1.22). Catalysed by alpha-galactosidase: C3F35_12155.
* Lactosylceramide => Glucosylceramide. Lactosylceramide + H2O <=> Glucosylceramide + D-Galactose (R03355, EC 3.2.1.23). Catalysed by beta-galactosidase: lacZ (C3F35_06440), lacZ (C3F35_24560).
* Gangliotriaosylceramide-II3 sulfate => Lactosylceramide sulfate. Gangliotriaosylceramide-II3 sulfate + H2O <=> Lactosylceramide sulfate + N-Acetyl-D-galactosamine (R12963, EC 3.2.1.52). Catalysed by hexosaminidase: C3F35_09285.
* Globoside => alpha-D-Galactosyl-(1->4)-beta-D-galactosyl-(1->4)-beta-D-glucosyl-(1<->1)-ceramide. alpha-D-Galactosyl-(1->4)-beta-D-galactosyl-(1->4)-beta-D-glucosyl-(1<->1)-ceramide + N-Acetyl-D-galactosamine <=> Globoside + H2O (R04184, EC 3.2.1.52). Catalysed by hexosaminidase: C3F35_09285.
* alpha-D-Galactosyl-(1->4)-beta-D-galactosyl-(1->4)-beta-D-glucosyl-(1<->1)-ceramide => Lactosylceramide. alpha-D-Galactosyl-(1->4)-beta-D-galactosyl-(1->4)-beta-D-glucosyl-(1<->1)-ceramide + H2O <=> D-Galactose + Lactosylceramide (R03618, EC 3.2.1.22). Catalysed by alpha-galactosidase: C3F35_12155.
* N-Acetyl-D-galactosaminyl-(N-acetylneuraminyl)-D-galactosyl-D-glucosylceramide => GM3. N-Acetyl-D-galactosaminyl-(N-acetylneuraminyl)-D-galactosyl-D-glucosylceramide + H2O <=> GM3 + N-Acetyl-D-galactosamine (R04586, EC 3.2.1.52). Catalysed by hexosaminidase: C3F35_09285.
* GA2 => Lactosylceramide. GA2 + H2O <=> Lactosylceramide + N-Acetyl-D-galactosamine (R03492, EC 3.2.1.52). Catalysed by hexosaminidase: C3F35_09285.
